Lreu_LTH2584 (Lactobacillus_reuteri_MM41A_GEM): Butanoate metabolism
Organism: Limosilactobacillus reuteri
3 reactions and 1 gene.
The model file names no subsystems; reactions are grouped by the subsystem or pathway that their identifiers have in BiGG, VMH, KEGG or MetaCyc, so a group may be only a fragment of its pathway.

reaction | equation | compartment | EC | gene rule | PMID
BTDD_RR: (R,R)-butanediol dehydrogenase | (R,R)-2,3-Butanediol + NAD+ <-> R Acetoin + H+ + NADH | cytosol | 1.1.1.4 | LR3_RS04560 | -
ACTD: Acetoin dehydrogenase | R Acetoin + NAD+ <-> Diacetyl + H+ + NADH | cytosol | 1.1.1.303 | LR3_RS04560 | -
HCO3E: HCO3 equilibration reaction | CO2 + H2O <-> H+ + Bicarbonate | cytosol | 4.2.1.1 | - | -